KBase model GCF_000284315.1: Lipopolysaccharide biosynthesis
Organism: Leptospirillum ferrooxidans C2-3
18 reactions and 13 genes.
The model file names no subsystems; reactions are grouped by the subsystem or pathway that their identifiers have in BiGG, VMH, KEGG or MetaCyc, so a group may be only a fragment of its pathway.

reaction | equation | compartment | EC | gene rule | PMID
phosphoenolpyruvate:D-arabinose-5-phosphate C-(1-carboxyvinyl)transferase (phosphate-hydrolysing, 2-carboxy-2-oxoethyl-forming) | H2O + Phosphoenolpyruvate + D-Arabinose5-phosphate => Phosphate + 3-Deoxy-D-manno-octulosonate8-phosphate | cytosol | 2.5.1.55, 4.1.2.16 | LFE_RS03845 | -
3-Deoxy-D-manno-octulosonate-8-phosphate 8-phosphohydrolase | H2O + 3-Deoxy-D-manno-octulosonate8-phosphate => Phosphate + KDO | cytosol | 3.1.3.45 | LFE_RS03855 | -
CTP:3-deoxy-D-manno-octulosonate cytidylyltransferase | CTP + KDO => PPi + H+ + CMP-KDO | cytosol | 2.7.7.38 | LFE_RS03835 | -
CMP-3-deoxy-D-manno-oct-2-ulosonate:(KDO)-lipid IVA 3-deoxy-D-manno-oct-2-ulosonate transferase | CMP-KDO + KDO-lipid IV(A) <=> CMP + H+ + kdo2-lipid iva | cytosol | 2.4.99.13 | LFE_RS07455 | -
Endotoxin Synthesis (lauroyl transferase) | kdo2-lipid iva + Dodecanoyl-ACP => Lauroyl-KDO2-lipid IV(A) + ACP | cytosol | 2.3.1.-, 2.3.1.241 | LFE_RS07445 | -
Endotoxin Synthesis (myristoyl transferase) | Lauroyl-KDO2-lipid IV(A) + Myristoyl-ACP => kdo2-lipid a + ACP | cytosol | 2.3.1.- | - | -
CMP-3-deoxy-D-manno-oct-2-ulosonate:lipid IVA 3-deoxy-D-manno-oct-2-ulosonate transferase | CMP-KDO + Lipid IV(A) <=> CMP + H+ + KDO-lipid IV(A) | cytosol | 2.4.99.12 | LFE_RS07455 | -
(R)-3-Hydroxytetradecanoly-[acyl-carrier-protein]:UDP-N-acetyl-glucosamine 3-O-(3-hydroxytetradecanoyl)transferase | UDP-N-acetylglucosamine + H+ + HMA => UDP-3-O-(beta-hydroxymyristoyl)-N-acetylglucosamine + ACP | cytosol | 2.3.1.129 | LFE_RS05810 and LFE_RS07480 | -
UDP-3-O-[(3R)-3-hydroxymyristoyl]-N-acetylglucosamine amidohydrolase | H2O + UDP-3-O-(beta-hydroxymyristoyl)-N-acetylglucosamine <=> Acetate + UDP-3-O-(beta-hydroxymyristoyl)-D-glucosamine | cytosol | 3.5.1.108 | LFE_RS12225 | -
(3R)-3-hydroxymyristoyl-[acyl-carrier protein]:UDP-3-O-[(3R)-3-hydroxymyristoyl]-alpha-D-glucosamine N-acetyltransferase | UDP-3-O-(beta-hydroxymyristoyl)-D-glucosamine + HMA => UDP-2,3-bis(3-hydroxytetradecanoyl)glucosamine + ACP | cytosol | 2.3.1.191 | LFE_RS07490 | -
UDP-2,3-bis(3-hydroxytetradecanoyl)glucosamine:2,3-bis-(3-hydroxytetradecanoyl)-alpha-D-glucosaminyl-1-phosphate 2,3-bis(3-hydroxytetradecanoyl)-glucosaminyltransferase | UDP-2,3-bis(3-hydroxytetradecanoyl)glucosamine + Lipid X <=> UDP + Lipid A disaccharide | cytosol | 2.4.1.182 | LFE_RS07465 | -
ATP:2,3,2',3'-tetrakis(3-hydroxytetradecanoyl)-D-glucosaminyl-beta-D-1,6-glucosaminyl-alpha-phosphate 4-O'-phosphotransferase | ATP + Lipid A disaccharide <=> ADP + H+ + Lipid IV(A) | cytosol | 2.7.1.130 | LFE_RS07450 | -
UDP-2,3-bis[(3R)-3-hydroxymyristoyl]-alpha-D-glucosamine 2,3-bis[(3R)-3-hydroxymyristoyl]-beta-D-glucosaminyl 1-phosphate phosphohydrolase | H2O + UDP-2,3-bis(3-hydroxytetradecanoyl)glucosamine => 2 H+ + UMP + Lipid X | cytosol | 3.6.1.54 | - | -
D-glycero-beta-D-manno-heptose-7-phosphate aldose-ketose-isomerase | Sedoheptulose7-phosphate => D-Glycero-D-manno-heptose7-phosphate | cytosol | 5.3.1.28 | - | -
ATP:D-glycero-beta-D-manno-heptose 7-phosphate 1-phosphotransferase | ATP + D-Glycero-D-manno-heptose7-phosphate => ADP + H+ + D-Glycero-D-manno-heptose1-7-bisphosphate | cytosol | 2.7.1.167 | - | -
D-glycero-beta-D-manno-heptose 1,7-bisphosphate 7-phosphohydrolase | H2O + D-Glycero-D-manno-heptose1-7-bisphosphate => Phosphate + D-Glycero-D-manno-heptose1-phosphate | cytosol | 3.1.3.82 | LFE_RS07380 | -
ATP:D-glycero-beta-D-manno-heptose 1-phosphate adenylyltransferase | ATP + D-Glycero-D-manno-heptose1-phosphate => PPi + ADP-D-glycero-D-manno-heptose | cytosol | 2.7.7.70 | - | -
ADP-D-glycero-D-manno-heptose 6-epimerase | ADP-D-glycero-D-manno-heptose <=> ADP-L-glycero-D-manno-heptose | cytosol | 5.1.3.20 | LFE_RS04705 | -